Cardiolipin Biosynthesis CL(a-13:0/i-24:0/a-15:0/i-18:0) (SMP0048848, PW049756)

Organism: Homo sapiens
Category: Disease

Summary
Cardiolipin (CL) is an important component of the inner mitochondrial membrane where it constitutes about 20% of the total lipid composition. It is essential for the optimal function of numerous enzymes that are involved in mitochondrial energy metabolism. (Wikipedia) Cardiolipin biosynthesis occurs mainly in the mitochondria, but there also exists an alternative synthesis route for CDP-diacylglycerol that takes place in the endoplasmic reticulum. This second route may supplement this pathway. All membrane-localized enzymes are coloured dark green in the image. First, dihydroxyacetone phosphate (or glycerone phosphate) from glycolysis is used by the cytosolic enzyme glycerol-3-phosphate dehydrogenase [NAD(+)] to synthesize sn-glycerol 3-phosphate. Second, the mitochondrial outer membrane enzyme glycerol-3-phosphate acyltransferase esterifies an acyl-group to the sn-1 position of sn-glycerol 3-phosphate to form 1-acyl-sn-glycerol 3-phosphate (lysophosphatidic acid or LPA). Third, the enzyme 1-acyl-sn-glycerol-3-phosphate acyltransferase converts LPA into phosphatidic acid (PA or 1,2-diacyl-sn-glycerol 3-phosphate) by esterifying an acyl-group to the sn-2 position of the glycerol backbone. PA is then transferred to the inner mitochondrial membrane to continue cardiolipin synthesis. Fourth, magnesium-dependent phosphatidate cytidylyltransferase catalyzes the conversion of PA into CDP-diacylglycerol. Fifth, CDP-diacylglycerol--glycerol-3-phosphate 3-phosphatidyltransferase synthesizes phosphatidylglycerophosphate (PGP). Sixth, phosphatidylglycerophosphatase and protein-tyrosine phosphatase dephosphorylates PGP to form phosphatidylglycerol (PG). Last, cardiolipin synthase catalyzes the synthesis of cardiolipin by transferring a phosphatidyl group from a second CDP-diacylglycerol to PG. It requires a divalent metal cation cofactor. Newly synthesized cardiolipins undergo remodeling, a process carried out by the enzyme tafazzin. A mutated tafazzin gene disrupts this post-synthetic remodeling and causes Barth syndrome (BTHS), an X-linked human disease (PMID: 16973164). BTHS patients seem to lack acyl specificity and consequently, many potential cardiolipin species can exist (PMID: 16226238).

Steps
1. NADH + Dihydroxyacetone phosphate + Hydrogen Ion => NAD + Glycerol 3-phosphate; catalysed by Glycerol-3-phosphate dehydrogenase [NAD(+)], cytoplasmic (GPD1)
2. Anteisotridecanoyl-CoA + Glycerol 3-phosphate => Coenzyme A + LPA(a-13:0/0:0); catalysed by Glycerol-3-phosphate acyltransferase 1, mitochondrial (GPAM)
3. Isotetracosanoyl-CoA + LPA(a-13:0/0:0) => Coenzyme A + PA(a-13:0/i-24:0); catalysed by 1-acyl-sn-glycerol-3-phosphate acyltransferase epsilon (AGPAT5)
4. PA(a-13:0/i-24:0) + Cytidine triphosphate => CDP-DG(a-13:0/i-24:0) + Pyrophosphate; catalysed by Phosphatidate cytidylyltransferase 2 (CDS2); EC 2.7.7.41
5. CDP-DG(a-13:0/i-24:0) + Glycerol 3-phosphate => Cytidine monophosphate + PGP(a-13:0/i-24:0); catalysed by CDP-diacylglycerol--glycerol-3-phosphate 3-phosphatidyltransferase, mitochondrial (PGS1); EC 2.7.8.5
6. Water + PGP(a-13:0/i-24:0) => PG(a-13:0/i-24:0) + Phosphate; catalysed by Phosphatidylglycerophosphatase and protein-tyrosine phosphatase 1 (PTPMT1)
7. CDP-DG(a-15:0/i-18:0) + PG(a-13:0/i-24:0) => Cytidine monophosphate + CL(a-13:0/i-24:0/a-15:0/i-18:0); catalysed by Cardiolipin synthase (CRLS1)

Linked pathways
Glycolysis via Dihydroxyacetone phosphate

Proteins
Phosphatidate cytidylyltransferase 2 (CDS2, O95674); Cardiolipin synthase (CRLS1, Q9UJA2); CDP-diacylglycerol--glycerol-3-phosphate 3-phosphatidyltransferase, mitochondrial (PGS1, Q32NB8); Glycerol-3-phosphate acyltransferase 1, mitochondrial (GPAM, Q9HCL2); Glycerol-3-phosphate dehydrogenase [NAD(+)], cytoplasmic (GPD1, P21695); Phosphatidylglycerophosphatase and protein-tyrosine phosphatase 1 (PTPMT1, Q8WUK0); 1-acyl-sn-glycerol-3-phosphate acyltransferase epsilon (AGPAT5, Q9NUQ2)

Metabolites
Anteisotridecanoyl-CoA; CDP-DG(a-13:0/i-24:0); CDP-DG(a-15:0/i-18:0); CL(a-13:0/i-24:0/a-15:0/i-18:0); Coenzyme A; Cytidine monophosphate; Cytidine triphosphate; Dihydroxyacetone phosphate; Glycerol 3-phosphate; Hydrogen Ion; Isotetracosanoyl-CoA; LPA(a-13:0/0:0); NAD; NADH; PA(a-13:0/i-24:0); PG(a-13:0/i-24:0); PGP(a-13:0/i-24:0); Phosphate; Pyrophosphate; Water

References
PMID 16678169, PMID 21173190, PMID 22409430, PMID 18238778, PMID 16460752, PMID 24549054, PMID 7772607, PMID 14702039, PMID 17974005